Nitrogen metabolism in Carnobacterium maltaromaticum
Subsystem of Carnobacterium_maltaromaticum_A35_bc79_testmultiplegenomes (TheMEMOLab/SalmonMicrobialGenomeAtlas_SMGA), a genome-scale metabolic model of Carnobacterium maltaromaticum. It holds 3 reactions and 3 genes.
The model file names no subsystems; reactions are grouped by the subsystem or pathway that their identifiers have in BiGG, VMH, KEGG or MetaCyc, so a group may be only a fragment of its pathway.

reaction | equation | compartment | EC | gene rule | PMID
carbonate hydro lyase carbon dioxide forming | H+ + Bicarbonate <-> H2O + CO2 | cytosol | 4.2.1.1 | Carnobacterium_maltaromaticum_A35_bc79__testmultiplegenomes.RAST.CDS.1996 or Carnobacterium_maltaromaticum_A35_bc79__testmultiplegenomes.RAST.CDS.3937 or Carnobacterium_maltaromaticum_A35_bc79__testmultiplegenomes.RAST.CDS.3938 | -
carbamate hydro lyase | 2 H+ + cbmt -> CO2 + Ammonium | cytosol | 3.5.1.110, 4.2.1.104 | unknown gene | -
Ammonia ferredoxin oxidoreductase | 2 H2O + Ammonium + 6 Oxidized ferredoxin -> 8 H+ + 6 Reduced ferredoxin + Nitrite | cytosol | 1.7.7.1 | unknown gene | -